One subsystem of Path2Models BMID000000141159, a genome-scale metabolic model of Bacteroides fragilis (strain YCH46): 6 reactions and 3 genes.
The model assigns no subsystems; reactions are grouped by the KEGG pathway of their KEGG reaction, so a group may be only a fragment of its pathway. Arrows are two-way because the pipeline did not curate directions.

1. R07771, EC 2.7.7.63
   AMP + a [lipoyl-carrier protein] N6-lipoyl-L-lysine <=> lipoyl-AMP(1-) + apoprotein  (intracellular)
   Genes: BF1619

2. ATP:lipoate adenylyltransferase, EC 2.7.7.63
   H(+) + lipoate + ATP <=> diphosphate(3-) + lipoyl-AMP(1-)  (intracellular)
   Genes: BF1619

3. lipoyl-[acp]:protein N6-lipoyltransferase, EC 2.3.1.181
   holo-[acyl-carrier protein] + a [lipoyl-carrier protein] N6-lipoyl-L-lysine <=> Lipoyl-[acp] + apoprotein  (intracellular)
   Genes: BF2034

4. octanoyl-[acp]:sulfur sulfurtransferase, EC 2.8.1.8
   2 5'-deoxyadenosine + 2 L-methionine zwitterion + Lipoyl-[acp] <=> 2 S-adenosyl-L-methionine + 2 a sulfur acceptor + octanoyl-[acyl-carrier protein]  (intracellular)
   Genes: BF0976

5. protein N6-(octanoyl)lysine:sulfur sulfurtransferase, EC 2.8.1.8
   2 5'-deoxyadenosine + 2 L-methionine zwitterion + a [lipoyl-carrier protein] N6-lipoyl-L-lysine <=> 2 S-adenosyl-L-methionine + Protein N6-(octanoyl)lysine + 2 a sulfur acceptor  (intracellular)
   Genes: BF0976

6. octanoyl-[acp]:protein N6-octanoyltransferase, EC 2.3.1.181
   apoprotein + octanoyl-[acyl-carrier protein] <=> Protein N6-(octanoyl)lysine + holo-[acyl-carrier protein]  (intracellular)
   Genes: BF2034

Genes: BF0976, BF2034, BF1619

Subsystem: Lipoic acid metabolism